Pathway: Microbial metabolism in diverse environments - Methyloceanibacter caenitepidi (part 1 of 2)
KEGG pathway mcg01120
Organism: Methyloceanibacter caenitepidi (Prokaryotes > Bacteria > Alphaproteobacteria > Methyloceanibacter)
Derived from the reference map by orthology, which does not show that the pathway is active here.
Only part of this genome's gene assignments is listed here.
Class: Pathway map

Pentose phosphate pathway (Pentose phosphate cycle) (module M00004, complete in this genome)
Step 1: beta-D-Glucose 6-phosphate <=> D-Glucono-1,5-lactone 6-phosphate. beta-D-Glucose 6-phosphate + NADP+ <=> D-Glucono-1,5-lactone 6-phosphate + NADPH + H+ (R02736, EC 1.1.1.363, 1.1.1.49). Catalysed by glucose-6-phosphate 1-dehydrogenase: GL4_1339. Alternatively: beta-D-Glucose 6-phosphate + NAD+ <=> D-Glucono-1,5-lactone 6-phosphate + NADH + H+ (R10907, EC 1.1.1.363). Catalysed by glucose-6-phosphate 1-dehydrogenase: GL4_1339.
Step 2: D-Glucono-1,5-lactone 6-phosphate <=> 6-Phospho-D-gluconate. D-Glucono-1,5-lactone 6-phosphate + H2O <=> 6-Phospho-D-gluconate (R02035, EC 3.1.1.31). Catalysed by 6-phosphogluconolactonase: GL4_1330.
Step 3: 6-Phospho-D-gluconate <=> D-Ribulose 5-phosphate. 6-Phospho-D-gluconate + NADP+ <=> D-Ribulose 5-phosphate + CO2 + NADPH + H+ (R01528, EC 1.1.1.44). Catalysed by 6-phosphogluconate dehydrogenase: GL4_1340. Alternatively: 6-Phospho-D-gluconate + NAD+ <=> D-Ribulose 5-phosphate + CO2 + NADH + H+ (R10221, EC 1.1.1.343). Catalysed by 6-phosphogluconate dehydrogenase: GL4_1340.
Step 4: D-Ribulose 5-phosphate <=> D-Xylulose 5-phosphate (R01529, EC 5.1.3.1). Catalysed by ribulose-phosphate 3-epimerase: GL4_1331.
Step 5: From the product of step 3: D-Ribulose 5-phosphate <=> D-Ribose 5-phosphate. D-Ribose 5-phosphate <=> D-Ribulose 5-phosphate (R01056, EC 5.3.1.6). Catalysed by ribose 5-phosphate isomerase A: GL4_2479.
Step 6: D-Ribose 5-phosphate + D-Xylulose 5-phosphate <=> Sedoheptulose 7-phosphate + D-Glyceraldehyde 3-phosphate. Sedoheptulose 7-phosphate + D-Glyceraldehyde 3-phosphate <=> D-Ribose 5-phosphate + D-Xylulose 5-phosphate (R01641, EC 2.2.1.1). Catalysed by transketolase: GL4_1341.
Step 7: Sedoheptulose 7-phosphate + D-Glyceraldehyde 3-phosphate <=> D-Erythrose 4-phosphate + D-Fructose 6-phosphate (R08575, EC 2.2.1.2). Catalysed by transaldolase: GL4_1337.
Step 8: D-Erythrose 4-phosphate + D-Xylulose 5-phosphate <=> D-Fructose 6-phosphate + D-Glyceraldehyde 3-phosphate. D-Fructose 6-phosphate + D-Glyceraldehyde 3-phosphate <=> D-Erythrose 4-phosphate + D-Xylulose 5-phosphate (R01067, EC 2.2.1.1). Catalysed by transketolase: GL4_1341.
Step 9: D-Fructose 6-phosphate <=> alpha-D-Glucose 6-phosphate. alpha-D-Glucose 6-phosphate <=> D-Fructose 6-phosphate (R13199, EC 5.3.1.9). Catalysed by glucose-6-phosphate isomerase: GL4_1336.
Step 10: alpha-D-Glucose 6-phosphate <=> beta-D-Glucose 6-phosphate (R02739, EC 5.3.1.9). Catalysed by glucose-6-phosphate isomerase: GL4_1336.

Formaldehyde assimilation, serine pathway (module M00346, complete in this genome)
Step 1: Glycine <=> L-Serine. 5,10-Methylenetetrahydrofolate + Glycine + H2O <=> Tetrahydrofolate + L-Serine (R00945, EC 2.1.2.1). Catalysed by glycine hydroxymethyltransferase: GL4_1969.
Step 2: L-Serine <=> Hydroxypyruvate. L-Serine + Glyoxylate <=> Hydroxypyruvate + Glycine (R00588, EC 2.6.1.45). Catalysed by alanine-glyoxylate transaminase / serine-glyoxylate transaminase / serine-pyruvate transaminase: GL4_3378.
Step 3: Hydroxypyruvate <=> D-Glycerate. D-Glycerate + NAD+ <=> Hydroxypyruvate + NADH + H+ (R01388, EC 1.1.1.26, 1.1.1.29). Catalysed by glyoxylate reductase: GL4_0693; glycerate dehydrogenase: GL4_3377.
Step 4: D-Glycerate <=> 2-Phospho-D-glycerate. D-Glycerate + ATP <=> 2-Phospho-D-glycerate + ADP (R08572, EC 2.7.1.165). Catalysed by glycerate 2-kinase: GL4_3381.
Step 5: 2-Phospho-D-glycerate <=> Phosphoenolpyruvate. 2-Phospho-D-glycerate <=> Phosphoenolpyruvate + H2O (R00658, EC 4.2.1.11). Catalysed by enolase 1/2/3: GL4_2130.
Step 6: Phosphoenolpyruvate <=> Oxaloacetate. Orthophosphate + Oxaloacetate <=> H2O + Phosphoenolpyruvate + CO2 (R00345, EC 4.1.1.31). Catalysed by phosphoenolpyruvate carboxylase: GL4_3372.
Step 7: Oxaloacetate <=> (S)-Malate. (S)-Malate + NAD+ <=> Oxaloacetate + NADH + H+ (R00342, EC 1.1.1.37). Catalysed by malate dehydrogenase: GL4_0105.
Step 8: (S)-Malate <=> L-Malyl-CoA. ATP + (S)-Malate + CoA <=> ADP + Orthophosphate + L-Malyl-CoA (R01256, EC 6.2.1.9). Catalysed by malate-CoA ligase subunit alpha: GL4_3373; malate-CoA ligase subunit beta: GL4_3374.
Step 9: L-Malyl-CoA <=> Glyoxylate. L-Malyl-CoA <=> Acetyl-CoA + Glyoxylate (R00473, EC 4.1.3.24). Catalysed by malyl-CoA/(S)-citramalyl-CoA lyase: GL4_3371.
Step 10: Glyoxylate <=> Glycine. Reaction R00588 (GL4_3378), as in step 2 of module M00346.

Assimilatory nitrate reduction, nitrate => ammonia (module M00531, complete in this genome)
Step 1: Nitrate <=> Nitrite. Nitrite + Acceptor + H2O <=> Nitrate + Reduced acceptor (R00798, EC 1.7.99.-). Catalysed by nitrate reductase / nitrite oxidoreductase, alpha subunit: GL4_1119; nitrate reductase / nitrite oxidoreductase, beta subunit: GL4_1120; assimilatory nitrate reductase catalytic subunit: GL4_2796; nitrate reductase gamma subunit: GL4_1122.
Step 2: Nitrite <=> Ammonia. Ammonia + 2 H2O + 6 Oxidized ferredoxin <=> Nitrite + 6 Reduced ferredoxin + 6 H+ (R00790, EC 1.7.7.1). Catalysed by ferredoxin-nitrite reductase: GL4_2798. Alternatively: Ammonia + 3 NAD+ + 2 H2O <=> Nitrite + 3 NADH + 3 H+ (R00787, EC 1.7.1.4). Catalysed by nitrite reductase [NAD(P)H] large subunit: GL4_2799. Alternatively: Ammonia + 3 NADP+ + 2 H2O <=> Nitrite + 3 NADPH + 3 H+ (R00789, EC 1.7.1.4). Catalysed by nitrite reductase [NAD(P)H] large subunit: GL4_2799.

Assimilatory sulfate reduction, sulfate => H2S (module M00176, complete in this genome)
Step 1: Sulfate <=> Adenylyl sulfate. ATP + Sulfate <=> Diphosphate + Adenylyl sulfate (R00529, EC 2.7.7.4). Catalysed by bifunctional enzyme CysN/CysC: GL4_2459; sulfate adenylyltransferase subunit 1: GL4_0888; sulfate adenylyltransferase subunit 2: GL4_2037, GL4_2460.
Step 2: Adenylyl sulfate <=> 3'-Phosphoadenylyl sulfate. ATP + Adenylyl sulfate <=> ADP + 3'-Phosphoadenylyl sulfate (R00509, EC 2.7.1.25). Catalysed by bifunctional enzyme CysN/CysC: GL4_2459.
Step 3: 3'-Phosphoadenylyl sulfate <=> Sulfite. Thioredoxin + 3'-Phosphoadenylyl sulfate <=> Thioredoxin disulfide + Sulfite + Adenosine 3',5'-bisphosphate (R02021, EC 1.8.4.8). Catalysed by phosphoadenosine phosphosulfate reductase: GL4_0886.
Step 4: Sulfite <=> Hydrogen sulfide. Reaction R00858 or R00859.

Reductive pentose phosphate cycle (Calvin cycle) (module M00165, partly present)
Step 1: CO2 + D-Ribulose 1,5-bisphosphate <=> 3-Phospho-D-glycerate. Reaction R00024.
Step 2: 3-Phospho-D-glycerate <=> 3-Phospho-D-glyceroyl phosphate. ATP + 3-Phospho-D-glycerate <=> ADP + 3-Phospho-D-glyceroyl phosphate (R01512, EC 2.7.2.3). Catalysed by phosphoglycerate kinase: GL4_1649.
Step 3: 3-Phospho-D-glyceroyl phosphate <=> D-Glyceraldehyde 3-phosphate. D-Glyceraldehyde 3-phosphate + Orthophosphate + NAD+ <=> 3-Phospho-D-glyceroyl phosphate + NADH + H+ (R01061, EC 1.2.1.12). Catalysed by glyceraldehyde 3-phosphate dehydrogenase (phosphorylating): GL4_1648.
Step 4: D-Glyceraldehyde 3-phosphate <=> Glycerone phosphate (R01015, EC 5.3.1.1). Catalysed by triosephosphate isomerase (TIM): GL4_2116.
Step 5: D-Glyceraldehyde 3-phosphate + Glycerone phosphate <=> D-Fructose 1,6-bisphosphate. D-Fructose 1,6-bisphosphate <=> Glycerone phosphate + D-Glyceraldehyde 3-phosphate (R01068, EC 4.1.2.13). Catalysed by fructose-bisphosphate aldolase, class I: GL4_2760.
Step 6: D-Fructose 1,6-bisphosphate <=> D-Fructose 6-phosphate. D-Fructose 1,6-bisphosphate + H2O <=> D-Fructose 6-phosphate + Orthophosphate (R00762, EC 3.1.3.11). Catalysed by fructose-1,6-bisphosphatase II: GL4_1645; fructose-1,6-bisphosphatase II / sedoheptulose-1,7-bisphosphatase: GL4_2015.
Step 7: D-Fructose 6-phosphate + D-Glyceraldehyde 3-phosphate <=> D-Erythrose 4-phosphate + D-Xylulose 5-phosphate. Reaction R01067 (GL4_1341), as in step 8 of module M00004.
Step 8: D-Erythrose 4-phosphate + Glycerone phosphate <=> Sedoheptulose 1,7-bisphosphate. Sedoheptulose 1,7-bisphosphate <=> Glycerone phosphate + D-Erythrose 4-phosphate (R01829, EC 4.1.2.13). Catalysed by fructose-bisphosphate aldolase, class I: GL4_2760.
Step 9: From the product of step 7: D-Erythrose 4-phosphate + D-Fructose 6-phosphate <=> Sedoheptulose 7-phosphate + D-Glyceraldehyde 3-phosphate. Reaction R08575 (GL4_1337), as in step 7 of module M00004.
Step 10: From the product of step 8: Sedoheptulose 1,7-bisphosphate <=> Sedoheptulose 7-phosphate. Sedoheptulose 1,7-bisphosphate + H2O <=> Sedoheptulose 7-phosphate + Orthophosphate (R01845, EC 3.1.3.11, 3.1.3.37). Catalysed by fructose-1,6-bisphosphatase II / sedoheptulose-1,7-bisphosphatase: GL4_2015.
Step 11: Sedoheptulose 7-phosphate + D-Glyceraldehyde 3-phosphate <=> D-Ribose 5-phosphate + D-Xylulose 5-phosphate. Reaction R01641 (GL4_1341), as in step 6 of module M00004.
Step 12: D-Ribose 5-phosphate <=> D-Ribulose 5-phosphate. Reaction R01056 (GL4_2479), as in step 5 of module M00004.
Step 13: From the product of step 11: D-Xylulose 5-phosphate <=> D-Ribulose 5-phosphate. Reaction R01529 (GL4_1331), as in step 4 of module M00004.
Step 14: D-Ribulose 5-phosphate <=> D-Ribulose 1,5-bisphosphate. ATP + D-Ribulose 5-phosphate <=> ADP + D-Ribulose 1,5-bisphosphate (R01523, EC 2.7.1.19). Catalysed by phosphoribulokinase: GL4_1646.

Ethylmalonyl pathway (module M00373, partly present)
Step 1: Acetyl-CoA <=> Acetoacetyl-CoA. Reaction R00238.
Step 2: Acetoacetyl-CoA <=> (R)-3-Hydroxybutanoyl-CoA. (R)-3-Hydroxybutanoyl-CoA + NADP+ <=> Acetoacetyl-CoA + NADPH + H+ (R01977, EC 1.1.1.36). Catalysed by acetoacetyl-CoA reductase: GL4_0015.
Step 3: (R)-3-Hydroxybutanoyl-CoA <=> Crotonoyl-CoA. (R)-3-Hydroxybutanoyl-CoA <=> Crotonoyl-CoA + H2O (R03027, EC 4.2.1.55). Catalysed by 3-hydroxybutyryl-CoA dehydratase: GL4_0954.
Step 4: Crotonoyl-CoA <=> (2S)-Ethylmalonyl-CoA. (2S)-Ethylmalonyl-CoA + NADP+ <=> Crotonoyl-CoA + CO2 + NADPH + H+ (R09291, EC 1.3.1.85). Catalysed by crotonyl-CoA carboxylase/reductase: GL4_3337.
Step 5: (2S)-Ethylmalonyl-CoA <=> (2R)-Ethylmalonyl-CoA (R09979, EC 5.1.99.1). Catalysed by methylmalonyl-CoA/ethylmalonyl-CoA epimerase: GL4_2084.
Step 6: (2R)-Ethylmalonyl-CoA <=> (2S)-Methylsuccinyl-CoA (R09292, EC 5.4.99.63). Catalysed by ethylmalonyl-CoA mutase: GL4_3338.
Step 7: (2S)-Methylsuccinyl-CoA <=> 2-Methylfumaryl-CoA. (2S)-Methylsuccinyl-CoA + Electron-transferring flavoprotein <=> 2-Methylfumaryl-CoA + Reduced electron-transferring flavoprotein (R09293, EC 1.3.8.12). Catalysed by (2S)-methylsuccinyl-CoA dehydrogenase: GL4_3336.
Step 8: 2-Methylfumaryl-CoA <=> L-erythro-3-Methylmalyl-CoA. L-erythro-3-Methylmalyl-CoA <=> 2-Methylfumaryl-CoA + H2O (R05076, EC 4.2.1.148). Catalysed by 2-methylfumaryl-CoA hydratase: GL4_0095.
Step 9: L-erythro-3-Methylmalyl-CoA <=> Propanoyl-CoA + Glyoxylate. Propanoyl-CoA + Glyoxylate <=> L-erythro-3-Methylmalyl-CoA (R00934, EC 4.1.3.24). Catalysed by malyl-CoA/(S)-citramalyl-CoA lyase: GL4_3371.
Step 10: Glyoxylate <=> L-Malyl-CoA. Reaction R00473 (GL4_3371), as in step 9 of module M00346.
Step 11: L-Malyl-CoA <=> (S)-Malate. Reaction R10612.
Step 12: From the product of step 9: Propanoyl-CoA <=> (S)-Methylmalonyl-CoA. ATP + Propanoyl-CoA + HCO3- <=> ADP + Orthophosphate + (S)-Methylmalonyl-CoA (R01859, EC 6.4.1.3). Catalysed by propionyl-CoA carboxylase alpha subunit: GL4_2263; propionyl-CoA carboxylase beta subunit: GL4_2276.
Step 13: (S)-Methylmalonyl-CoA <=> (R)-Methylmalonyl-CoA. (R)-Methylmalonyl-CoA <=> (S)-Methylmalonyl-CoA (R02765, EC 5.1.99.1). Catalysed by methylmalonyl-CoA/ethylmalonyl-CoA epimerase: GL4_2084.
Step 14: (R)-Methylmalonyl-CoA <=> Succinyl-CoA. Reaction R00833.

Reductive citrate cycle (Arnon-Buchanan cycle) (module M00173, partly present)
Step 1: Acetyl-CoA <=> Pyruvate. Reaction R01196 or R10866.
Step 2: Pyruvate <=> Phosphoenolpyruvate. ATP + Pyruvate + H2O <=> AMP + Phosphoenolpyruvate + Orthophosphate (R00199, EC 2.7.9.2). Catalysed by pyruvate, water dikinase: GL4_1263. Alternatively: ATP + Pyruvate + Orthophosphate <=> AMP + Phosphoenolpyruvate + Diphosphate (R00206, EC 2.7.9.1). Catalysed by pyruvate, orthophosphate dikinase: GL4_1047.
Step 3: Phosphoenolpyruvate <=> Oxaloacetate. Reaction R00345 (GL4_3372), as in step 6 of module M00346.
Step 4: Oxaloacetate <=> (S)-Malate. Reaction R00342 (GL4_0105), as in step 7 of module M00346.
Step 5: (S)-Malate <=> Fumarate. (S)-Malate <=> Fumarate + H2O (R01082, EC 4.2.1.2). Catalysed by fumarate hydratase, class II: GL4_1597.
Step 6: Fumarate <=> Succinate. Quinone + Succinate <=> Hydroquinone + Fumarate (R02164, EC 1.3.5.1). Catalysed by succinate dehydrogenase flavoprotein subunit: GL4_0100; succinate dehydrogenase iron-sulfur subunit: GL4_0101; succinate dehydrogenase cytochrome b subunit: GL4_0098; succinate dehydrogenase membrane anchor subunit: GL4_0099.
Step 7: Succinate <=> Succinyl-CoA. ATP + Succinate + CoA <=> ADP + Orthophosphate + Succinyl-CoA (R00405, EC 6.2.1.5). Catalysed by succinyl-CoA synthetase alpha subunit: GL4_0107; succinyl-CoA synthetase beta subunit: GL4_0106.
Step 8: Succinyl-CoA <=> 2-Oxoglutarate. Reaction R01197.
Step 9: 2-Oxoglutarate <=> Isocitrate. Isocitrate + NADP+ <=> 2-Oxoglutarate + CO2 + NADPH + H+ (R00267, EC 1.1.1.42). Catalysed by isocitrate dehydrogenase: GL4_1694.
Step 10: Isocitrate <=> cis-Aconitate. Isocitrate <=> cis-Aconitate + H2O (R01900, EC 4.2.1.3). Catalysed by aconitate hydratase A / 2-methylisocitrate dehydratase: GL4_0055.
Step 11: cis-Aconitate <=> Citrate. Citrate <=> cis-Aconitate + H2O (R01325, EC 4.2.1.3). Catalysed by aconitate hydratase A / 2-methylisocitrate dehydratase: GL4_0055.
Step 12: Citrate <=> (3S)-Citryl-CoA. Reaction R01322.
Step 13: (3S)-Citryl-CoA <=> Oxaloacetate + Acetyl-CoA. Reaction R00354.

Sulfur oxidation, tetrathionate intermediate (S4I) pathway, thiosulfate => sulfur + sulfate + thiosulfate (module M00984, partly present)
Step 1: Thiosulfate <=> Tetrathionate. 2 Thiosulfate + Decylubiquinone <=> Tetrathionate + Decylubiquinol (R07177, EC 1.8.5.2). Catalysed by thiosulfate dehydrogenase (quinone): GL4_3026. Alternatively: 2 Thiosulfate + 2 Ferricytochrome c <=> Tetrathionate + 2 Ferrocytochrome c (R00029, EC 1.8.2.2). Catalysed by thiosulfate dehydrogenase: GL4_2534.
Step 2: Tetrathionate <=> Sulfur + Thiosulfate + Sulfate. Reaction R13400.

Further reactions
- Acetyl-CoA <=> Malonyl-CoA. ATP + Acetyl-CoA + HCO3- <=> ADP + Orthophosphate + Malonyl-CoA (R00742, EC 6.4.1.2). Catalysed by acetyl-CoA carboxylase, biotin carboxylase subunit: GL4_1735; acetyl-CoA carboxylase carboxyl transferase subunit alpha: GL4_3290; acetyl-CoA carboxylase carboxyl transferase subunit beta: GL4_0562; acetyl-CoA carboxylase biotin carboxyl carrier protein: GL4_1736.
- 3-Hydroxypropionyl-CoA <=> Propenoyl-CoA. 3-Hydroxypropionyl-CoA <=> Propenoyl-CoA + H2O (R03045, EC 4.2.1.17). Catalysed by enoyl-CoA hydratase: GL4_0685; 3-hydroxyacyl-CoA dehydrogenase / enoyl-CoA hydratase / 3-hydroxybutyryl-CoA epimerase: GL4_1718.
- Propenoyl-CoA <=> Propanoyl-CoA. Propanoyl-CoA + NADP+ <=> Propenoyl-CoA + NADPH + H+ (R00919, EC 1.3.1.-). Catalysed by acrylyl-CoA reductase (NADPH): GL4_2958.
- (3S)-Citramalyl-CoA <=> Acetyl-CoA + Pyruvate (R00237, EC 4.1.3.25). Catalysed by malyl-CoA/(S)-citramalyl-CoA lyase: GL4_3371.
- Crotonoyl-CoA <=> (S)-3-Hydroxybutanoyl-CoA. (S)-3-Hydroxybutanoyl-CoA <=> Crotonoyl-CoA + H2O (R03026, EC 4.2.1.17). Catalysed by enoyl-CoA hydratase: GL4_0685; 3-hydroxyacyl-CoA dehydrogenase / enoyl-CoA hydratase / 3-hydroxybutyryl-CoA epimerase: GL4_1718.
- (S)-3-Hydroxybutanoyl-CoA <=> Acetoacetyl-CoA. (S)-3-Hydroxybutanoyl-CoA + NAD+ <=> Acetoacetyl-CoA + NADH + H+ (R01975, EC 1.1.1.35). Catalysed by 3-hydroxyacyl-CoA dehydrogenase / enoyl-CoA hydratase / 3-hydroxybutyryl-CoA epimerase: GL4_1718.
- 2-Hydroxymuconate <=> gamma-Oxalocrotonate (R03966, EC 5.3.2.6). Catalysed by 4-oxalocrotonate tautomerase: GL4_0575.
- 2-Hydroxy-5-methyl-cis,cis-muconate <=> 2-Oxo-5-methyl-cis-muconate (R05389, EC 5.3.2.6). Catalysed by 4-oxalocrotonate tautomerase: GL4_0575.
- Oxaloacetate + Acetyl-CoA <=> Citrate. Citrate + CoA <=> Acetyl-CoA + H2O + Oxaloacetate (R00351, EC 2.3.3.1). Catalysed by citrate synthase: GL4_2103.
- Isocitrate <=> Oxalosuccinate. Isocitrate + NADP+ <=> Oxalosuccinate + NADPH + H+ (R01899, EC 1.1.1.42). Catalysed by isocitrate dehydrogenase: GL4_1694.
- Oxalosuccinate <=> 2-Oxoglutarate. Oxalosuccinate <=> 2-Oxoglutarate + CO2 (R00268, EC 1.1.1.42). Catalysed by isocitrate dehydrogenase: GL4_1694.
- 2-Oxoglutarate <=> L-Glutamate. L-Glutamate + NADP+ + H2O <=> 2-Oxoglutarate + Ammonia + NADPH + H+ (R00248, EC 1.4.1.13). Catalysed by glutamate synthase (NADPH) small chain: GL4_3123.
- 5-Oxopentanoate <=> Glutarate. 5-Oxopentanoate + NAD+ + H2O <=> Glutarate + NADH + H+ (R02401, EC 1.2.1.20). Catalysed by succinate-semialdehyde dehydrogenase / glutarate-semialdehyde dehydrogenase: GL4_2480.
- 5-Carboxy-2-pentenoyl-CoA <=> (3S)-3-Hydroxyadipyl-CoA. 5-Carboxy-2-pentenoyl-CoA + H2O <=> (3S)-3-Hydroxyadipyl-CoA (R06942, EC 4.2.1.17). Catalysed by enoyl-CoA hydratase: GL4_0685; 3-hydroxyacyl-CoA dehydrogenase / enoyl-CoA hydratase / 3-hydroxybutyryl-CoA epimerase: GL4_1718.
- (3S)-3-Hydroxyadipyl-CoA <=> 3-Oxoadipyl-CoA. (3S)-3-Hydroxyadipyl-CoA + NAD+ <=> 3-Oxoadipyl-CoA + NADH + H+ (R06941, EC 1.1.1.157, 1.1.1.35). Catalysed by 3-hydroxybutyryl-CoA dehydrogenase: GL4_3328; 3-hydroxyacyl-CoA dehydrogenase / enoyl-CoA hydratase / 3-hydroxybutyryl-CoA epimerase: GL4_1718.
- CO2 <=> Formylmethanofuran. Formylmethanofuran + 2 Oxidized ferredoxin + H2O <=> Methanofuran + 2 Reduced ferredoxin + CO2 + 2 H+ (R03015, EC 1.2.7.12). Catalysed by formylmethanofuran dehydrogenase subunit A: GL4_1793; formylmethanofuran dehydrogenase subunit B: GL4_1792; formylmethanofuran dehydrogenase subunit C: GL4_1795.
- Formylmethanofuran <=> 5-Formyl-5,6,7,8-tetrahydromethanopterin. Formylmethanofuran + 5,6,7,8-Tetrahydromethanopterin <=> Methanofuran + 5-Formyl-5,6,7,8-tetrahydromethanopterin (R03390, EC 2.3.1.101). Catalysed by formylmethanofuran--tetrahydromethanopterin N-formyltransferase: GL4_1794.
- 5-Formyl-5,6,7,8-tetrahydromethanopterin <=> 5,10-Methenyltetrahydromethanopterin. 5,10-Methenyltetrahydromethanopterin + H2O <=> 5-Formyl-5,6,7,8-tetrahydromethanopterin + H+ (R03464, EC 3.5.4.27). Catalysed by methenyltetrahydromethanopterin cyclohydrolase: GL4_1786.
- Acetate <=> Acetyl phosphate. ATP + Acetate <=> ADP + Acetyl phosphate (R00315, EC 2.7.2.1). Catalysed by acetate kinase: GL4_0383.
- Acetate <=> Acetyl-CoA. ATP + Acetate + CoA <=> AMP + Diphosphate + Acetyl-CoA (R00235, EC 6.2.1.1). Catalysed by acetyl-CoA synthetase: GL4_0367.
- Formate + Tetrahydrofolate <=> 10-Formyltetrahydrofolate. Tetrahydrofolate + Formate + ATP <=> ADP + Orthophosphate + 10-Formyltetrahydrofolate (R00943, EC 6.3.4.3). Catalysed by formate--tetrahydrofolate ligase: GL4_3380.
- 5,10-Methenyltetrahydrofolate <=> 5,10-Methylenetetrahydrofolate. 5,10-Methylenetetrahydrofolate + NADP+ <=> 5,10-Methenyltetrahydrofolate + NADPH (R01220, EC 1.5.1.5). Catalysed by methylenetetrahydrofolate/methylenetetrahydromethanopterin dehydrogenase (NADP+): GL4_3376.
- 5,10-Methylenetetrahydrofolate <=> 5-Methyltetrahydrofolate. 5-Methyltetrahydrofolate + NAD+ <=> 5,10-Methylenetetrahydrofolate + NADH + H+ (R07168, EC 1.5.1.54). Catalysed by methylenetetrahydrofolate reductase (NADH): GL4_1543.
- (2R)-3-Sulfolactate <=> 3-Sulfopyruvate. (2R)-3-Sulfolactate + NAD+ <=> 3-Sulfopyruvate + NADH + H+ (R07136, EC 1.1.1.37). Catalysed by malate dehydrogenase: GL4_0105.
- L-Aspartate <=> 4-Phospho-L-aspartate. ATP + L-Aspartate <=> ADP + 4-Phospho-L-aspartate (R00480, EC 2.7.2.4). Catalysed by aspartate kinase: GL4_3273.
- 4-Phospho-L-aspartate <=> L-Aspartate 4-semialdehyde. L-Aspartate 4-semialdehyde + Orthophosphate + NADP+ <=> 4-Phospho-L-aspartate + NADPH + H+ (R02291, EC 1.2.1.11). Catalysed by aspartate-semialdehyde dehydrogenase: GL4_0087.
- D-Fructose 6-phosphate <=> D-Fructose 1,6-bisphosphate. ATP + D-Fructose 6-phosphate <=> ADP + D-Fructose 1,6-bisphosphate (R00756, EC 2.7.1.11). Catalysed by ATP-dependent phosphofructokinase / diphosphate-dependent phosphofructokinase: GL4_0665.
- Nitrate <=> Nitrite. Nitrate + Hydroquinone <=> Nitrite + Quinone + H2O (R09497, EC 1.7.5.1). Catalysed by nitrate reductase / nitrite oxidoreductase, alpha subunit: GL4_1119; nitrate reductase / nitrite oxidoreductase, beta subunit: GL4_1120; nitrate reductase gamma subunit: GL4_1122.
- Methanol <=> Formaldehyde. Methanol + 2 Ferricytochrome cL <=> Formaldehyde + 2 Ferrocytochrome cL + 2 H+ (R01146, EC 1.1.2.7). Catalysed by methanol dehydrogenase (cytochrome c) subunit 1: GL4_0421; methanol dehydrogenase (cytochrome c) subunit 2: GL4_0424.
- Thiosulfate <=> Sulfate. Thiosulfate + 5 H2O + 8 Ferricytochrome c <=> 2 Sulfate + 8 Ferrocytochrome c + 10 H+ (R10151). Catalysed by sulfur-oxidizing protein SoxY: GL4_0544.
- Hydrogen sulfide <=> Sulfur. Hydrogen sulfide + 2 Ferricytochrome c <=> Sulfur + 2 Ferrocytochrome c + 2 H+ (R09499, EC 1.8.2.3). Catalysed by sulfide dehydrogenase [flavocytochrome c] flavoprotein chain: GL4_0655; cytochrome subunit of sulfide dehydrogenase: GL4_0654.
